adenine and adenosine salvage V in an organism or community that the file does not name
Subsystem of agita_genomic (mishakula-group/Dechloromonas_agitata_GSM), a genome-scale metabolic model of an organism or community that the file does not name. It holds 13 reactions and 2 genes.

1. Adenosine:phosphate alpha-D-ribosyltransferase, EC 2.4.2.1
   Phosphate-c0 + Adenosine-c0 ⇌ Adenine-c0 + Ribose 1-phosphate-c0  (cytosol)
   Genes: NZ_KI912532_1_2317037_2317753

2. Deoxyadenosine:orthophosphate ribosyltransferase, EC 2.4.2.1
   Phosphate-c0 + Deoxyadenosine-c0 ⇌ Adenine-c0 + deoxyribose-1-phosphate-c0  (cytosol)
   Genes: NZ_KI912532_1_2317037_2317753

3. Deoxyguanosine:orthophosphate ribosyltransferase, EC 2.4.2.1
   Phosphate-c0 + Deoxyguanosine-c0 ⇌ Guanine-c0 + deoxyribose-1-phosphate-c0  (cytosol)
   Genes: NZ_KI912532_1_2083391_2083699 or NZ_KI912532_1_2317037_2317753

4. deoxyuridine:orthophosphate 2-deoxy-D-ribosyltransferase, EC 2.4.2.1
   Phosphate-c0 + Deoxyuridine-c0 ⇌ Uracil-c0 + deoxyribose-1-phosphate-c0  (cytosol)
   Genes: NZ_KI912532_1_2083391_2083699 or NZ_KI912532_1_2317037_2317753

5. Deoxyinosine:orthophosphate ribosyltransferase, EC 2.4.2.1
   Phosphate-c0 + Deoxyinosine-c0 ⇌ HYXN-c0 + deoxyribose-1-phosphate-c0  (cytosol)
   Genes: NZ_KI912532_1_2083391_2083699 or NZ_KI912532_1_2317037_2317753

6. inosine:phosphate alpha-D-ribosyltransferase, EC 2.4.2.1
   Phosphate-c0 + Inosine-c0 ⇌ Ribose 1-phosphate-c0 + HYXN-c0  (cytosol)
   Genes: NZ_KI912532_1_2317037_2317753

7. guanosine:phosphate alpha-D-ribosyltransferase, EC 2.4.2.1
   Phosphate-c0 + Guanosine-c0 ⇌ Ribose 1-phosphate-c0 + Guanine-c0  (cytosol)
   Genes: NZ_KI912532_1_2317037_2317753

8. purine-nucleoside:phosphate ribosyltransferase, EC 2.4.2.1
   Phosphate-c0 + Nebularine-c0 ⇌ Ribose 1-phosphate-c0 + Purine-c0  (cytosol)
   Genes: NZ_KI912532_1_2317037_2317753

9. N-Ribosylnicotinamide:orthophosphate ribosyltransferase, EC 2.4.2.1
   Phosphate-c0 + N-Ribosylnicotinamide-c0 → H+-c0 + Ribose 1-phosphate-c0 + Nicotinamide-c0  (cytosol)
   Genes: NZ_KI912532_1_2317037_2317753

10. Adenosine aminohydrolase, EC 3.5.4.4
   H2O-c0 + H+-c0 + Adenosine-c0 → NH3-c0 + Inosine-c0  (cytosol)
   Genes: NZ_KI912532_1_2317037_2317753

11. Deoxyadenosine aminohydrolase, EC 3.5.4.4
   H2O-c0 + H+-c0 + Deoxyadenosine-c0 → NH3-c0 + Deoxyinosine-c0  (cytosol)
   Genes: NZ_KI912532_1_2317037_2317753

12. Nicotinate D-ribonucleoside:orthophosphate ribosyltransferase, EC 2.4.2.1
   Phosphate-c0 + Nicotinate D-ribonucleoside-c0 → H+-c0 + Ribose 1-phosphate-c0 + Niacin-c0  (cytosol)
   Genes: NZ_KI912532_1_2317037_2317753

13. Xanthosine:orthophosphate ribosyltransferase, EC 2.4.2.1
   Phosphate-c0 + Xanthosine-c0 → Ribose 1-phosphate-c0 + XAN-c0  (cytosol)
   Genes: NZ_KI912532_1_2317037_2317753

Genes: NZ_KI912532_1_2317037_2317753, NZ_KI912532_1_2083391_2083699